Pathway: Cyanoamino acid metabolism - Marinobacter sp. RI1
KEGG pathway mrx00460
Organism: Marinobacter sp. RI1 (Prokaryotes > Bacteria > other Gammaproteobacteria > Marinobacter)
Projected from a reference pathway through KEGG orthologs, so not all of it need apply to this organism.
Only part of this genome's gene assignments is listed here.
Class: Metabolism > Metabolism of other amino acids

Reactions:
- Formamide => Ammonia. Formamide + H2O <=> Formate + Ammonia (R00524, EC 3.5.1.49). Catalysed by formamidase: MspRI1_05380.
- 3-Cyano-L-alanine => gamma-Glutamyl-beta-cyanoalanine. 3-Cyano-L-alanine + L-Glutamate <=> gamma-Glutamyl-beta-cyanoalanine + H2O (R03970, EC 2.3.2.2). Catalysed by gamma-glutamyltranspeptidase / glutathione hydrolase: ggt (MspRI1_19820).
- 3-Aminopropiononitrile => gamma-Glutamyl-beta-aminopropiononitrile. 3-Aminopropiononitrile + L-Glutamate <=> gamma-Glutamyl-beta-aminopropiononitrile + H2O (R03971, EC 2.3.2.2). Catalysed by gamma-glutamyltranspeptidase / glutathione hydrolase: ggt.
